One subsystem of KBase model GCF_000973545.1, a genome-scale metabolic model of Blochmannia endosymbiont of Camponotus (Colobopsis) obliquus: 30 reactions and 19 genes.
The model file names no subsystems; reactions are grouped by the subsystem or pathway that their identifiers have in BiGG, VMH, KEGG or MetaCyc, so a group may be only a fragment of its pathway.

- ATP + AMP + H+ ⇌ 2 ADP in the cytosol. ATP:AMP phosphotransferase (EC 2.7.4.3), encoded by BOBLI757_RS01535.
- 5-Hydroxy-2-oxo-4-ureido-2,5-dihydro-1H-imidazole-5-carboxylate → CO2 + (R)-Allantoin in the cytosol. rxn04457, no gene assigned.
- PRPP + Adenine → PPi + AMP + H+ in the cytosol. AMP:diphosphate phospho-D-ribosyltransferase (EC 2.4.2.7, 2.4.2.8), encoded by BOBLI757_RS01525.
- ATP + GDP ⇌ ADP + GTP in the cytosol. ATP:GDP phosphotransferase (EC 2.7.4.6), encoded by BOBLI757_RS02690.
- GTP + L-Aspartate + IMP → Phosphate + GDP + 2 H+ + Adenylosuccinate in the cytosol. IMP:L-aspartate ligase (GDP-forming) (EC 6.3.4.4), encoded by BOBLI757_RS00410.
- Adenylosuccinate ⇌ AMP + Fumarate in the cytosol. N6-(1,2-dicarboxyethyl)AMP AMP-lyase (fumarate-forming) (EC 4.3.2.2), encoded by BOBLI757_RS01975.
- SAICAR ⇌ H+ + Fumarate + AICAR in the cytosol. 1-(5'-Phosphoribosyl)-5-amino-4-(N-succinocarboxamide)-imidazole AMP-lyase (EC 4.3.2.2), encoded by BOBLI757_RS01975.
- 10-Formyltetrahydrofolate + AICAR ⇌ Tetrahydrofolate + FAICAR in the cytosol. 10-Formyltetrahydrofolate:5'-phosphoribosyl-5-amino-4-imidazolecarboxamide formyltransferase (EC 2.1.2.3), encoded by BOBLI757_RS02795.
- H2O + IMP ⇌ FAICAR in the cytosol. IMP 1,2-hydrolase (decyclizing) (EC 2.1.2.3, 3.5.4.10), encoded by BOBLI757_RS02795.
- ATP + H+ + dGMP ⇌ ADP + dGDP in the cytosol. ATP:(d)GMP phosphotransferase (EC 2.7.4.12, 2.7.4.8), encoded by BOBLI757_RS03120.
- ATP + dGDP ⇌ ADP + dGTP in the cytosol. ATP:dGDP phosphotransferase (EC 2.7.4.6), encoded by BOBLI757_RS02690.
- ATP + IDP ⇌ ADP + ITP in the cytosol. ATP:IDP phosphotransferase (EC 2.7.4.6), encoded by BOBLI757_RS02690.
- ADP + trdrd → H2O + dADP + trdox in the cytosol. 2'-Deoxyadenosine 5'-diphosphate:oxidized-thioredoxin 2'-oxidoreductase (EC 1.17.4.1), encoded by BOBLI757_RS02420 or BOBLI757_RS02415.
- ATP + H+ + dAMP ⇌ ADP + dADP in the cytosol. ATP:dAMP phosphotransferase (EC 2.7.4.11, 2.7.4.3), encoded by BOBLI757_RS01535.
- ATP + dADP ⇌ ADP + dATP in the cytosol. ATP:dADP phosphotransferase (EC 2.7.4.6), encoded by BOBLI757_RS02690.
- ATP + Sulfate ⇌ PPi + APS in the cytosol. ATP:sulfate adenylyltransferase (EC 2.7.7.4), encoded by BOBLI757_RS00805 or BOBLI757_RS00810.
- ATP + APS ⇌ ADP + 3-phosphoadenylylsulfate + H+ in the cytosol. ATP:adenylylsulfate 3'-phosphotransferase (EC 2.7.1.25), encoded by BOBLI757_RS00815.
- H2O + 2 H+ + Urea ⇌ CO2 + 2 NH3 in the cytosol. Urea amidohydrolase (EC 3.5.1.5), encoded by (BOBLI757_RS02630 and BOBLI757_RS02625 and BOBLI757_RS02635) or (BOBLI757_RS02615 and BOBLI757_RS02620).
- H2O + NAD + IMP ⇌ NADH + H+ + XMP in the cytosol. IMP:NAD+ oxidoreductase (EC 1.1.1.205), encoded by BOBLI757_RS02650.
- H2O + ATP + L-Glutamine + XMP → PPi + AMP + L-Glutamate + 3 H+ + GMP in the cytosol. Xanthosine-5'-phosphate:L-glutamine amido-ligase (AMP-forming) (EC 6.3.5.2), encoded by BOBLI757_RS02645.
- ATP + H+ + GMP ⇌ ADP + GDP in the cytosol. ATP:GMP phosphotransferase (EC 2.7.4.8), encoded by BOBLI757_RS03120.
- GDP + trdrd → H2O + dGDP + trdox in the cytosol. 2'-Deoxyguanosine 5'-diphosphate:oxidized-thioredoxin 2'-oxidoreductase (EC 1.17.4.1), encoded by BOBLI757_RS02420 or BOBLI757_RS02415.
- H2O + ATP + L-Glutamine + N-Formyl-GAR → ADP + Phosphate + L-Glutamate + H+ + 5'-Phosphoribosylformylglycinamidine in the cytosol. 5'-Phosphoribosylformylglycinamide:L-glutamine amido-ligase (ADP-forming) (EC 6.3.5.3), no gene assigned.
- ATP + 5'-Phosphoribosylformylglycinamidine → ADP + Phosphate + H+ + AIR in the cytosol. 2-(Formamido)-N1-(5-phosphoribosyl)acetamidine cyclo-ligase (ADP-forming) (EC 6.3.3.1), no gene assigned.
- ATP + L-Aspartate + 5'-Phosphoribosyl-4-carboxy-5-aminoimidazole → ADP + Phosphate + H+ + SAICAR in the cytosol. 1-(5-Phosphoribosyl)-5-amino-4-carboxyimidazole:L-aspartate ligase (ADP-forming) (EC 6.3.2.6), no gene assigned.
- CO2 + 2 NH3 + Glyoxalate → H2O + 2 H+ + Ureidoglycolate in the cytosol. (S)-ureidoglycolate amidohydrolase (decarboxylating) (EC 3.5.1.116, 3.5.3.19), no gene assigned.
- NADH + H+ + Urate → H2O + NAD + XAN in the cytosol. xanthine:NAD+ oxidoreductase (EC 1.1.1.204, 1.17.1.4), no gene assigned.
- PRPP + XAN → PPi + H+ + XMP in the cytosol. XMP:pyrophosphate phosphoribosyltransferase (EC 2.4.2.22, 2.4.2.8), no gene assigned.
- ATP + NH3 + ribose-5-phosphate → ADP + Phosphate + H+ + 5-Phosphoribosylamine in the cytosol. Ribose-5-phosphate:ammonia ligase (ADP-forming) (EC 6.3.4.7), no gene assigned.
- ATP + Glycine + 5-Phosphoribosylamine → ADP + Phosphate + H+ + GAR in the cytosol. 5-Phospho-D-ribosylamine:glycine ligase (ADP-forming) (EC 6.3.4.13), no gene assigned.

Subsystem: Purine metabolism